Glycerophospholipid metabolism in Mycobacterium abscessus M93 (part 1 of 2)
Subsystem of AGORA2 Mycobacterium abscessus M93, a genome-scale metabolic model of Mycobacterium abscessus M93, version 2.01. It holds 144 reactions and 29 genes.
Reactions are grouped by the subsystem they have in other AGORA2 strains.

1. 1-tetradecanoyl-sn-glycerol 3-phosphate O-acyltransferase (n-C12:0), EC 2.3.1.51
   1-acyl-sn-glycerol 3-phosphate(2-) + Dodecanoyl-ACP (n-C12:0ACP) → acyl carrier protein + 1,2-didodecanoyl-sn-glycerol 3-phosphate  (cytoplasm)
   Genes: OUW_RS07565 or OUW_RS23175 or OUW_RS16405 or OUW_RS07570 or OUW_RS20025

2. 2-methylbutanoyl-CoA[acyl-carrier-protein] transferase, EC 2.3.1.180
   2-methylbutanoyl-CoA(4-) + acyl carrier protein ⇌ 2-methylbutanoyl-ACP,2-methylbutyryl-ACP + Coenzyme A  (cytoplasm)
   Genes: OUW_RS24805 or OUW_RS00450 or OUW_RS17690 or OUW_RS20395 or OUW_RS16650 or OUW_RS20275 or OUW_RS03525 or OUW_RS00455 or OUW_RS20855

3. 14-methyl-hexa-decanoyl-ACP[acyl-carrier-protein] transferase, EC 2.3.1.180
   14-methyl-hexa-decanoyl-ACP + Coenzyme A ⇌ acyl carrier protein + fa12coa,Anteiso-C17:0 CoA Anteisoheptadecanoyl-CoA  (cytoplasm)
   Genes: OUW_RS20395 or OUW_RS00450 or OUW_RS17690 or OUW_RS24805 or OUW_RS16650 or OUW_RS20855 or OUW_RS20275 or OUW_RS03525 or OUW_RS00455

4. 12-methyl-tetra-decanoyl-ACP[acyl-carrier-protein] transferase, EC 2.3.1.180
   12-methyl-tetra-decanoyl-ACP + Coenzyme A ⇌ acyl carrier protein + fa4coa,Anteiso-C15:0 CoA Anteisopentadecanoyl-CoA  (cytoplasm)
   Genes: OUW_RS20855 or OUW_RS20275 or OUW_RS03525 or OUW_RS00455 or OUW_RS17690 or OUW_RS00450 or OUW_RS20395 or OUW_RS24805 or OUW_RS16650

5. 2-methylpropionyl-CoA[acyl-carrier-protein] transferase, EC 2.3.1.180
   acyl carrier protein + isobutyryl-CoA(4-) ⇌ 2-methylpropionyl-ACP,isobutyryl-ACP + Coenzyme A  (cytoplasm)
   Genes: OUW_RS16650 or OUW_RS17690 or OUW_RS00450 or OUW_RS20395 or OUW_RS24805 or OUW_RS20855 or OUW_RS00455 or OUW_RS03525 or OUW_RS20275

6. 14-methyl-pentadecanoyl-ACP[acyl-carrier-protein] transferase, EC 2.3.1.180
   14-methyl-pentadecanoyl-ACP + Coenzyme A ⇌ acyl carrier protein + fa6coa,Iso-C16:0 CoA Isohexadecanoyl-CoA  (cytoplasm)
   Genes: OUW_RS17690 or OUW_RS00450 or OUW_RS20395 or OUW_RS24805 or OUW_RS16650 or OUW_RS20855 or OUW_RS20275 or OUW_RS00455 or OUW_RS03525

7. 15-methyl-hexa-decanoyl-ACP[acyl-carrier-protein] transferase, EC 2.3.1.180
   15-methyl-hexa-decanoyl-ACP + Coenzyme A ⇌ acyl carrier protein + fa11coa, Iso-C17:0 CoA Isoheptadecanoyl-CoA  (cytoplasm)
   Genes: OUW_RS20855 or OUW_RS20275 or OUW_RS03525 or OUW_RS00455 or OUW_RS24805 or OUW_RS00450 or OUW_RS17690 or OUW_RS20395 or OUW_RS16650

8. 13-methyl-tetra-decanoyl-ACP[acyl-carrier-protein] transferase, EC 2.3.1.180
   13-methyl-tetra-decanoyl-ACP + Coenzyme A ⇌ acyl carrier protein + fa3coa,Iso-C15:0 CoA Isopentadecanoyl-CoA  (cytoplasm)
   Genes: OUW_RS20855 or OUW_RS03525 or OUW_RS00455 or OUW_RS20275 or OUW_RS16650 or OUW_RS24805 or OUW_RS20395 or OUW_RS00450 or OUW_RS17690

9. 12-methyl-tridecanoyl-ACP[acyl-carrier-protein] transferase, EC 2.3.1.180
   12-methyl-tridecanoyl-ACP + Coenzyme A ⇌ acyl carrier protein + fa1coa,Iso-C14:0 CoA Isotetradecanoyl-CoA  (cytoplasm)
   Genes: OUW_RS16650 or OUW_RS24805 or OUW_RS00450 or OUW_RS20395 or OUW_RS17690 or OUW_RS00455 or OUW_RS03525 or OUW_RS20275 or OUW_RS20855

10. 3-methylbutanoyl-CoA[acyl-carrier-protein] transferase, EC 2.3.1.180
   acyl carrier protein + Isovaleryl-CoA ⇌ 3-methylbutanoyl-ACP,isovaleryl-ACP + Coenzyme A  (cytoplasm)
   Genes: OUW_RS16650 or OUW_RS24805 or OUW_RS20395 or OUW_RS00450 or OUW_RS17690 or OUW_RS20855 or OUW_RS00455 or OUW_RS03525 or OUW_RS20275

11. hexadecanoyl-ACP[acyl-carrier-protein] transferase, EC 2.3.1.180
   Coenzyme A + Palmitoyl-ACP (n-C16:0ACP) ⇌ acyl carrier protein + Palmitoyl-CoA (n-C16:0CoA)  (cytoplasm)
   Genes: OUW_RS16650 or OUW_RS24805 or OUW_RS20395 or OUW_RS00450 or OUW_RS17690 or OUW_RS20855 or OUW_RS00455 or OUW_RS03525 or OUW_RS20275

12. stearyl-ACP[acyl-carrier-protein] transferase, EC 2.3.1.180
   Coenzyme A + Octadecanoyl-ACP (n-C18:0ACP) ⇌ acyl carrier protein + Stearoyl-CoA (n-C18:0CoA)  (cytoplasm)
   Genes: OUW_RS20275 or OUW_RS03525 or OUW_RS00455 or OUW_RS20855 or OUW_RS20395 or OUW_RS00450 or OUW_RS17690 or OUW_RS24805 or OUW_RS16650

13. tetradecanoyl-ACP[acyl-carrier-protein] transferase, EC 2.3.1.180
   Coenzyme A + Myristoyl-ACP (n-C14:0ACP) ⇌ acyl carrier protein + Tetradecanoyl-CoA (n-C14:0CoA)  (cytoplasm)
   Genes: OUW_RS03525 or OUW_RS00455 or OUW_RS20275 or OUW_RS20855 or OUW_RS16650 or OUW_RS17690 or OUW_RS00450 or OUW_RS20395 or OUW_RS24805

14. myristoyl-1-acylglycerol-3-phosphate O-acyltransferase, EC 2.3.1.51
   1-tetradecanoyl-sn-glycerol 3-phosphate + Tetradecanoyl-CoA (n-C14:0CoA) → Coenzyme A + 1,2-ditetradecanoyl-sn-glycerol 3-phosphate  (cytoplasm)
   Genes: OUW_RS16405 or OUW_RS07565 or OUW_RS23175 or OUW_RS20025 or OUW_RS07570

15. CDP-diacylglycerol synthetase (n-C14:0), EC 2.7.7.41
   CTP + proton + 1,2-ditetradecanoyl-sn-glycerol 3-phosphate → CDP-1,2-ditetradecanoylglycerol + Diphosphate  (cytoplasm)
   Genes: OUW_RS15550

16. Phosphatidylglycerol synthase (n-C14:0), EC 2.7.8.5
   CDP-1,2-ditetradecanoylglycerol + Glycerol 3-phosphate → CMP + proton + Phosphatidylglycerophosphate (ditetradecanoyl, n-C14:0)  (cytoplasm)
   Genes: OUW_RS23455 or OUW_RS12845 or OUW_RS14990

17. Phosphatidylserine syntase (n-C14:0), EC 2.7.8.8
   CDP-1,2-ditetradecanoylglycerol + L-serine → CMP + proton + phosphatidylserine (ditetradecanoyl, n-C14:0)  (cytoplasm)
   Genes: OUW_RS02535

18. Phosphatidylserine decarboxylase (n-C14:0), EC 4.1.1.65
   proton + phosphatidylserine (ditetradecanoyl, n-C14:0) → Carbon dioxide + phosphatidylethanolamine (ditetradecanoyl, n-C14:0)  (cytoplasm)
   Genes: OUW_RS02530

19. stearoyl-1-acylglycerol-3-phosphate O-acyltransferase, EC 2.3.1.51
   1-octadecanoyl-sn-glycerol 3-phosphate + Stearoyl-CoA (n-C18:0CoA) → Coenzyme A + 1,2-dioctadecanoyl-sn-glycerol 3-phosphate  (cytoplasm)
   Genes: OUW_RS16405 or OUW_RS07565 or OUW_RS23175 or OUW_RS20025 or OUW_RS07570

20. CDP-diacylglycerol synthetase (n-C18:0), EC 2.7.7.41
   CTP + proton + 1,2-dioctadecanoyl-sn-glycerol 3-phosphate → CDP-1,2-dioctadecanoylglycerol + Diphosphate  (cytoplasm)
   Genes: OUW_RS15550

21. Phosphatidylglycerol synthase (n-C18:0), EC 2.7.8.5
   CDP-1,2-dioctadecanoylglycerol + Glycerol 3-phosphate → CMP + proton + Phosphatidylglycerophosphate (dioctadecanoyl, n-C18:0)  (cytoplasm)
   Genes: OUW_RS12845 or OUW_RS23455 or OUW_RS14990

22. phosphatidylglycerol phosphate phosphatase (n-C18:0), EC 3.1.3.27
   Water + Phosphatidylglycerophosphate (dioctadecanoyl, n-C18:0) → Phosphatidylglycerol (dioctadecanoyl, n-C18:0) + hydrogenphosphate  (cytoplasm)

23. stearoyl-cardiolipin synthase, EC 2.7.8.-
   2 Phosphatidylglycerol (dioctadecanoyl, n-C18:0) ⇌ cardiolipin (tetraoctadecanoyl, n-C18:0) + Glycerol  (cytoplasm)

24. anteisoheptadecanoyl-cardiolipin synthase, EC 2.7.8.-
   2 Phosphatidylglycerol (14-methyl-hexadecanoyl, anteiso-C17) ⇌ cardiolipin (14-methyl-hexadecanoyl, anteiso-C17) + Glycerol  (cytoplasm)

25. isoheptadecanoyl-cardiolipin synthase, EC 2.7.8.-
   2 Phosphatidylglycerol (15-methyl-hexadecanoyl, iso-C17) ⇌ cardiolipin (15-methyl-hexadecanoyl, iso-C17) + Glycerol  (cytoplasm)

26. Glycerol Kinase, EC 2.7.1.30
   ATP + Glycerol → ADP + Glycerol 3-phosphate + proton  (cytoplasm)
   Genes: OUW_RS08965

27. anteisoheptadecanoyl-glycerol-3-phosphate O-acyltransferase, EC 2.3.1.15
   fa12coa,Anteiso-C17:0 CoA Anteisoheptadecanoyl-CoA + Glycerol 3-phosphate → 1-anteisoheptadecanoyl-sn-glycerol 3-phosphate (14-methyl-hexadecanoyl, anteiso-C17) + Coenzyme A  (cytoplasm)

28. anteisoheptadecanoyl-1-acylglycerol-3-phosphate O-acyltransferase, EC 2.3.1.51
   1-anteisoheptadecanoyl-sn-glycerol 3-phosphate (14-methyl-hexadecanoyl, anteiso-C17) + fa12coa,Anteiso-C17:0 CoA Anteisoheptadecanoyl-CoA → Coenzyme A + 1,2-dianteisoheptadecanoyl-sn-glycerol 3-phosphate (14-methyl-hexadecanoyl, anteiso-C17)  (cytoplasm)
   Genes: OUW_RS23175 or OUW_RS07565 or OUW_RS16405 or OUW_RS07570 or OUW_RS20025

29. anteisoheptadecanoyl-phosphatidate cytidylyltransferase, EC 2.7.7.41
   CTP + proton + 1,2-dianteisoheptadecanoyl-sn-glycerol 3-phosphate (14-methyl-hexadecanoyl, anteiso-C17) → CDP-1,2-dianteisoheptadecanoylglycerol (14-methyl-hexadecanoyl, anteiso-C17) + Diphosphate  (cytoplasm)
   Genes: OUW_RS15550

30. anteisoheptadecanoyl-CDPdiacylglycerolsn-glycerol-3-phosphate 3-phosphatidyltransferase, EC 2.7.8.5
   CDP-1,2-dianteisoheptadecanoylglycerol (14-methyl-hexadecanoyl, anteiso-C17) + Glycerol 3-phosphate → CMP + proton + Phosphatidylglycerophosphate (14-methyl-hexadecanoyl, anteiso-C17)  (cytoplasm)
   Genes: OUW_RS23455 or OUW_RS12845 or OUW_RS14990

31. anteisoheptadecanoyl-Phosphatidylglycerophosphate phosphohydrolase, EC 3.1.3.27
   Water + Phosphatidylglycerophosphate (14-methyl-hexadecanoyl, anteiso-C17) → Phosphatidylglycerol (14-methyl-hexadecanoyl, anteiso-C17) + hydrogenphosphate  (cytoplasm)

32. anteisoheptadecanoyl-CDPdiacylglycerol-serine O-phosphatidyltransferase, EC 2.7.8.8
   CDP-1,2-dianteisoheptadecanoylglycerol (14-methyl-hexadecanoyl, anteiso-C17) + L-serine → CMP + proton + Phosphatidylserine (14-methyl-hexadecanoyl, anteiso-C17)  (cytoplasm)
   Genes: OUW_RS02535

33. anteisoheptadecanoyl-phosphatidylserine decarboxylase, EC 4.1.1.65
   proton + Phosphatidylserine (14-methyl-hexadecanoyl, anteiso-C17) → Carbon dioxide + Phosphatidylethanolamine (14-methyl-hexadecanoyl, anteiso-C17)  (cytoplasm)
   Genes: OUW_RS02530

34. anteisoheptadecanoyl-phosphatidic acid phosphatase, EC 3.1.3.4
   Water + 1,2-dianteisoheptadecanoyl-sn-glycerol 3-phosphate (14-methyl-hexadecanoyl, anteiso-C17) → 1,2-Dianteisoheptadecanoyl-sn-glycerol + hydrogenphosphate  (cytoplasm)

35. anteisoheptadecanoyl-UDP-glucosyltransferase (monoglucosyl)
   1,2-Dianteisoheptadecanoyl-sn-glycerol + UDPglucose ⇌ proton + Monoglucosyl-1,2 dianteisoheptadecanoylglycerol + UDP  (cytoplasm)

36. anteisoheptadecanoyl-UDP-glucosyltransferase (diglucosyl)
   Monoglucosyl-1,2 dianteisoheptadecanoylglycerol + UDPglucose ⇌ Diglucosyl-1,2 dianteisoheptadecanoylglycerol + proton + UDP  (cytoplasm)

37. isoheptadecanoyl-glycerol-3-phosphate O-acyltransferase, EC 2.3.1.15
   Glycerol 3-phosphate + fa11coa, Iso-C17:0 CoA Isoheptadecanoyl-CoA → 1-isoheptadecanoyl-sn-glycerol 3-phosphate (15-methyl-hexadecanoyl, iso-C17) + Coenzyme A  (cytoplasm)

38. isoheptadecanoyl-1-acylglycerol-3-phosphate O-acyltransferase, EC 2.3.1.51
   1-isoheptadecanoyl-sn-glycerol 3-phosphate (15-methyl-hexadecanoyl, iso-C17) + fa11coa, Iso-C17:0 CoA Isoheptadecanoyl-CoA → Coenzyme A + 1,2-diisoheptadecanoyl-sn-glycerol 3-phosphate (15-methyl-hexadecanoyl, iso-C17)  (cytoplasm)
   Genes: OUW_RS16405 or OUW_RS07565 or OUW_RS23175 or OUW_RS20025 or OUW_RS07570

39. isoheptadecanoyl-phosphatidate cytidylyltransferase, EC 2.7.7.41
   CTP + proton + 1,2-diisoheptadecanoyl-sn-glycerol 3-phosphate (15-methyl-hexadecanoyl, iso-C17) → CDP-1,2-diisoheptadecanoylglycerol (15-methyl-hexadecanoyl, iso-C17) + Diphosphate  (cytoplasm)
   Genes: OUW_RS15550

40. isoheptadecanoyl-CDPdiacylglycerolsn-glycerol-3-phosphate 3-phosphatidyltransferase, EC 2.7.8.5
   CDP-1,2-diisoheptadecanoylglycerol (15-methyl-hexadecanoyl, iso-C17) + Glycerol 3-phosphate → CMP + proton + Phosphatidylglycerophosphate (15-methyl-hexadecanoyl, iso-C17)  (cytoplasm)
   Genes: OUW_RS14990 or OUW_RS23455 or OUW_RS12845

41. isoheptadecanoyl-Phosphatidylglycerophosphate phosphohydrolase, EC 3.1.3.27
   Water + Phosphatidylglycerophosphate (15-methyl-hexadecanoyl, iso-C17) → Phosphatidylglycerol (15-methyl-hexadecanoyl, iso-C17) + hydrogenphosphate  (cytoplasm)

42. isoheptadecanoyl-CDPdiacylglycerol-serine O-phosphatidyltransferase, EC 2.7.8.8
   CDP-1,2-diisoheptadecanoylglycerol (15-methyl-hexadecanoyl, iso-C17) + L-serine → CMP + proton + Phosphatidylserine (15-methyl-hexadecanoyl, iso-C17)  (cytoplasm)
   Genes: OUW_RS02535

43. isoheptadecanoyl-phosphatidylserine decarboxylase, EC 4.1.1.65
   proton + Phosphatidylserine (15-methyl-hexadecanoyl, iso-C17) → Carbon dioxide + Phosphatidylethanolamine (15-methyl-hexadecanoyl, iso-C17)  (cytoplasm)
   Genes: OUW_RS02530

44. isoheptadecanoyl-phosphatidic acid phosphatase, EC 3.1.3.4
   Water + 1,2-diisoheptadecanoyl-sn-glycerol 3-phosphate (15-methyl-hexadecanoyl, iso-C17) → 1,2-Diisoheptadecanoyl-sn-glycerol + hydrogenphosphate  (cytoplasm)

45. glycerol-3-phosphate cytidylyltransferase, EC 2.7.7.39
   CTP + Glycerol 3-phosphate + proton → CDPglycerol + Diphosphate  (cytoplasm)

46. Glycerol-3-Phosphate Dehydrogenase (NAD), EC 1.1.1.94
   Glycerol 3-phosphate + Nicotinamide adenine dinucleotide ⇌ Dihydroxyacetone phosphate + proton + Nicotinamide adenine dinucleotide - reduced  (cytoplasm)
   Genes: OUW_RS19410 or OUW_RS16045

47. Alkaline Phosphatase, EC 3.1.3.1
   Dihydroxyacetone phosphate + Water → glycerone + hydrogenphosphate  (cytoplasm)
   Genes: OUW_RS00130

48. glycerol-3-phosphate dehydrogenase (NADP), EC 1.1.1.94
   Glycerol 3-phosphate + Nicotinamide adenine dinucleotide phosphate → Dihydroxyacetone phosphate + proton + Nicotinamide adenine dinucleotide phosphate - reduced  (cytoplasm)
   Genes: OUW_RS16045 or OUW_RS19410

49. Phosphatidylglycerol synthase (n-C12:0), EC 2.7.8.5
   CDP-1,2-didodecanoylglycerol + Glycerol 3-phosphate → CMP + proton + Phosphatidylglycerophosphate (didodecanoyl, n-C12:0)  (cytoplasm)
   Genes: OUW_RS12845 or OUW_RS23455 or OUW_RS14990

50. Phosphatidylglycerol synthase (n-C14:1), EC 2.7.8.5
   CDP-1,2-ditetradec-7-enoylglycerol + Glycerol 3-phosphate → CMP + proton + Phosphatidylglycerophosphate (ditetradec-7-enoyl, n-C14:1)  (cytoplasm)
   Genes: OUW_RS12845 or OUW_RS23455 or OUW_RS14990

51. Phosphatidylglycerol synthase (n-C16:0), EC 2.7.8.5
   CDP-1,2-dihexadecanoylglycerol + Glycerol 3-phosphate → CMP + proton + Phosphatidylglycerophosphate (dihexadecanoyl, n-C16:0)  (cytoplasm)
   Genes: OUW_RS12845 or OUW_RS23455 or OUW_RS14990

52. Phosphatidylglycerol synthase (n-C16:1), EC 2.7.8.5
   CDP-1,2-dihexadec-9-enoylglycerol + Glycerol 3-phosphate → CMP + proton + Phosphatidylglycerophosphate (dihexadec-9-enoyl, n-C16:1)  (cytoplasm)
   Genes: OUW_RS14990 or OUW_RS23455 or OUW_RS12845

53. Phosphatidylglycerol synthase (n-C18:1), EC 2.7.8.5
   CDP-1,2-dioctadec-11-enoylglycerol + Glycerol 3-phosphate → CMP + proton + Phosphatidylglycerophosphate (dioctadec-11-enoyl, n-C18:1)  (cytoplasm)
   Genes: OUW_RS12845 or OUW_RS23455 or OUW_RS14990

54. anteisopentadecanoyl-CDPdiacylglycerolsn-glycerol-3-phosphate 3-phosphatidyltransferase, EC 2.7.8.5
   CDP-1,2-dianteisopentadecanoylglycerol (12-methyl-tetradecanoyl, anteiso-C15) + Glycerol 3-phosphate → CMP + proton + Phosphatidylglycerophosphate (12-methyl-tetradecanoyl, anteiso-C15)  (cytoplasm)
   Genes: OUW_RS12845 or OUW_RS23455 or OUW_RS14990

55. isotetradecanoyl-CDPdiacylglycerolsn-glycerol-3-phosphate 3-phosphatidyltransferase, EC 2.7.8.5
   CDP-1,2-diisotetradecanoylglycerol (12-methyl-tridecanoyl, iso-C14) + Glycerol 3-phosphate → CMP + proton + Phosphatidylglycerophosphate (12-methyltridecanoyl, iso-C14)  (cytoplasm)
   Genes: OUW_RS14990 or OUW_RS23455 or OUW_RS12845

56. isopentadecanoyl-CDPdiacylglycerolsn-glycerol-3-phosphate 3-phosphatidyltransferase, EC 2.7.8.5
   CDP-1,2-diisopentadecanoylglycerol (13-methyl-tetradecanoyl, iso-C15) + Glycerol 3-phosphate → CMP + proton + Phosphatidylglycerophosphate (13-methyltetradecanoyl, iso-C15)  (cytoplasm)
   Genes: OUW_RS14990 or OUW_RS23455 or OUW_RS12845

57. isohexadecanoyl-CDPdiacylglycerolsn-glycerol-3-phosphate 3-phosphatidyltransferase, EC 2.7.8.5
   CDP-1,2-diisohexadecanoylglycerol (14-methyl-pentadecanoyl, iso-C16) + Glycerol 3-phosphate → CMP + proton + Phosphatidylglycerophosphate (14-methylpentadecanoyl, iso-C16)  (cytoplasm)
   Genes: OUW_RS12845 or OUW_RS23455 or OUW_RS14990

58. Phosphatidylserine syntase (n-C18:0), EC 2.7.8.8
   CDP-1,2-dioctadecanoylglycerol + L-serine → CMP + proton + phosphatidylserine (dioctadecanoyl, n-C18:0)  (cytoplasm)
   Genes: OUW_RS02535

59. Phosphatidylserine decarboxylase (n-C18:0), EC 4.1.1.65
   proton + phosphatidylserine (dioctadecanoyl, n-C18:0) → Carbon dioxide + phosphatidylethanolamine (dioctadecanoyl, n-C18:0)  (cytoplasm)
   Genes: OUW_RS02530

60. palmitoyl-1-acylglycerol-3-phosphate O-acyltransferase, EC 2.3.1.51
   1-hexadecanoyl-sn-glycerol 3-phosphate + Palmitoyl-CoA (n-C16:0CoA) → Coenzyme A + 1,2-dihexadecanoyl-sn-glycerol 3-phosphate  (cytoplasm)
   Genes: OUW_RS16405 or OUW_RS23175 or OUW_RS07565 or OUW_RS20025 or OUW_RS07570

61. CDP-diacylglycerol synthetase (n-C16:0), EC 2.7.7.41
   CTP + proton + 1,2-dihexadecanoyl-sn-glycerol 3-phosphate → CDP-1,2-dihexadecanoylglycerol + Diphosphate  (cytoplasm)
   Genes: OUW_RS15550

62. Phosphatidylserine syntase (n-C16:0), EC 2.7.8.8
   CDP-1,2-dihexadecanoylglycerol + L-serine → CMP + proton + phosphatidylserine (dihexadecanoyl, n-C16:0)  (cytoplasm)
   Genes: OUW_RS02535

63. Phosphatidylserine decarboxylase (n-C16:0), EC 4.1.1.65
   proton + phosphatidylserine (dihexadecanoyl, n-C16:0) → Carbon dioxide + phosphatidylethanolamine (dihexadecanoyl, n-C16:0)  (cytoplasm)
   Genes: OUW_RS02530

64. isotetradecanoyl-1-acylglycerol-3-phosphate O-acyltransferase, EC 2.3.1.51
   1-isotetradecanoyl-sn-glycerol 3-phosphate (12-methyl-tridecanoyl, iso-C14) + fa1coa,Iso-C14:0 CoA Isotetradecanoyl-CoA → Coenzyme A + proton + 1,2-diisotetradecanoyl-sn-glycerol 3-phosphate (12-methyl-tridecanoyl, iso-C14)  (cytoplasm)
   Genes: OUW_RS07570 or OUW_RS20025 or OUW_RS07565 or OUW_RS23175 or OUW_RS16405

65. isotetradecanoyl-phosphatidate cytidylyltransferase, EC 2.7.7.41
   CTP + proton + 1,2-diisotetradecanoyl-sn-glycerol 3-phosphate (12-methyl-tridecanoyl, iso-C14) → CDP-1,2-diisotetradecanoylglycerol (12-methyl-tridecanoyl, iso-C14) + Diphosphate  (cytoplasm)
   Genes: OUW_RS15550

66. isotetradecanoyl-CDPdiacylglycerol-serine O-phosphatidyltransferase, EC 2.7.8.8
   CDP-1,2-diisotetradecanoylglycerol (12-methyl-tridecanoyl, iso-C14) + L-serine → CMP + proton + Phosphatidylserine (12-methyl-tridecanoyl, iso-C14)  (cytoplasm)
   Genes: OUW_RS02535

67. isotetradecanoyl-phosphatidylserine decarboxylase, EC 4.1.1.65
   proton + Phosphatidylserine (12-methyl-tridecanoyl, iso-C14) → Carbon dioxide + Phosphatidylethanolamine (12-methyl-tridecanoyl, iso-C14)  (cytoplasm)
   Genes: OUW_RS02530

68. isopentadecanoyl-1-acylglycerol-3-phosphate O-acyltransferase, EC 2.3.1.51
   1-isopentadecanoyl-sn-glycerol 3-phosphate (13-methyl-tetradecanoyl, iso-C15) + fa3coa,Iso-C15:0 CoA Isopentadecanoyl-CoA → Coenzyme A + proton + 1,2-diisopentadecanoyl-sn-glycerol 3-phosphate (13-methyl-tetradecanoyl, iso-C15)  (cytoplasm)
   Genes: OUW_RS23175 or OUW_RS07565 or OUW_RS16405 or OUW_RS07570 or OUW_RS20025

69. isopentadecanoyl-phosphatidate cytidylyltransferase, EC 2.7.7.41
   CTP + proton + 1,2-diisopentadecanoyl-sn-glycerol 3-phosphate (13-methyl-tetradecanoyl, iso-C15) → CDP-1,2-diisopentadecanoylglycerol (13-methyl-tetradecanoyl, iso-C15) + Diphosphate  (cytoplasm)
   Genes: OUW_RS15550

70. isopentadecanoyl-CDPdiacylglycerol-serine O-phosphatidyltransferase, EC 2.7.8.8
   CDP-1,2-diisopentadecanoylglycerol (13-methyl-tetradecanoyl, iso-C15) + L-serine → CMP + proton + Phosphatidylserine (13-methyl-tetradecanoyl, iso-C15)  (cytoplasm)
   Genes: OUW_RS02535

71. isopentadecanoyl-phosphatidylserine decarboxylase, EC 4.1.1.65
   proton + Phosphatidylserine (13-methyl-tetradecanoyl, iso-C15) → Carbon dioxide + Phosphatidylethanolamine (13-methyl-tetradecanoyl, iso-C15)  (cytoplasm)
   Genes: OUW_RS02530